2702.483 (emmamglass/bacterialvaginosis_interactions): Glycolysis / Gluconeogenesis
Organism: Gardnerella vaginalis
16 reactions and 23 genes.
The model file names no subsystems; reactions are grouped by the subsystem or pathway that their identifiers have in BiGG, VMH, KEGG or MetaCyc, so a group may be only a fragment of its pathway.
Gene identifiers with a prefix, such as mib:UY43_C0001G0586, appear to be sequence matches in KEGG and can belong to other species.

- 3-Phosphoglycerate <=> 2-Phospho-D-glycerate in the cytosol. 2-Phospho-D-glycerate 2,3-phosphomutase (EC 5.4.2.1, 5.4.2.11, 5.4.2.12), encoded by mib:UY43_C0001G0586 or bcho:BcFMB_06125 or gvg:HMPREF0421_20538 or bths:CNY62_11350 or agf:ET445_09960.
- 2-Phospho-D-glycerate <=> H2O + Phosphoenolpyruvate in the cytosol. 14-3-2-protein (EC 4.2.1.11), encoded by gvg:HMPREF0421_20718.
- ADP + Phosphoenolpyruvate + H+ <=> ATP + Pyruvate in the cytosol. ATP:pyruvate 2-O-phosphotransferase (EC 2.7.1.40), encoded by gvh:HMPREF9231_0596.
- L-Lactate + NAD <=> Pyruvate + NADH + H+ in the cytosol. (S)-Lactate:NAD+ oxidoreductase (EC 1.1.1.27), encoded by gva:HMPREF0424_0663 or gvg:HMPREF0421_20527.
- Pyruvate + TPP + H+ => CO2 + 2-Hydroxyethyl-ThPP in the cytosol. pyruvate dehydrogenase E1 component alpha subunit (EC 1.2.4.1, 2.2.1.6, 4.1.1.1), encoded by gvg:HMPREF0421_20896.
- ATP + 3-Phosphoglycerate <=> 1,3-Bisphospho-D-glycerate + ADP in the cytosol. 3-PGK (EC 2.7.2.3), encoded by dsd:GD606_04755 or gvg:HMPREF0421_20767.
- Glyceraldehyde3-phosphate + NAD + Phosphate <=> NADH + H+ + 1,3-Bisphospho-D-glycerate in the cytosol. 3-phosphoglyceraldehyde dehydrogenase (EC 1.2.1.12, 1.2.1.59), encoded by gvg:HMPREF0421_21168.
- ATP + ALPHA-D-GLUCOSE <=> 6-O-phosphonato-alpha-D-glucopyranose + ADP + H+ in the cytosol. ATP:alpha-D-glucose 6-phosphotransferase (EC 2.7.1.1, 2.7.1.2), encoded by pmo:Pmob_0855 or gvg:HMPREF0421_20174 or gvg:HMPREF0421_20897.
- 6-O-phosphonato-alpha-D-glucopyranose <=> 6-O-phosphonato-beta-D-fructofuranose in the cytosol. RXN-6182 (EC 5.3.1.9), encoded by gvh:HMPREF9231_0314.
- ATP + beta-D-Glucose <=> beta-D-Glucose 6-phosphate + ADP + H+ in the cytosol. Glucokinase (EC 2.7.1.1, 2.7.1.2), encoded by pmo:Pmob_0855 or gvg:HMPREF0421_20174 or gvg:HMPREF0421_20897.
- D-glucose-6-phosphate <=> beta-D-Glucose 6-phosphate in the cytosol. Glucose-6-Phosphate Isomerase (EC 5.1.3.15, 5.3.1.9), encoded by gvh:HMPREF9231_0314.
- beta-D-Glucose 6-phosphate <=> D-fructose-6-phosphate in the cytosol. Glucose-6-Phosphate Isomerase (EC 5.3.1.9), encoded by gvh:HMPREF9231_0314.
- Glucose-1-phosphate <=> D-glucose-6-phosphate in the cytosol. Phosphoglucomutase (EC 5.4.2.2, 5.4.2.5), encoded by gvg:HMPREF0421_20388 or stur:STURON_00823.
- Ethanol + NAD <=> NADH + H+ + Acetaldehyde in the cytosol. ALCOHOL-DEHYDROG-RXN (EC 1.1.1.1, 1.1.1.71), encoded by gvh:HMPREF9231_0240 or gvg:HMPREF0421_20841.
- 1,6-di-O-phosphonato-beta-D-fructofuranose <=> Glycerone-phosphate + Glyceraldehyde3-phosphate in the cytosol. 1,6-Diphosphofructose aldolase (EC 4.1.2.13), encoded by gvg:HMPREF0421_20056.
- Glyceraldehyde3-phosphate <=> Glycerone-phosphate in the cytosol. Triosephosphate Isomerase (EC 5.3.1.1), encoded by gvg:HMPREF0421_20768.